Cucumber (AsaLap/PlantGEMs): Ubiquinone biosynthesis
Organism: an organism or community that the file does not name
12 reactions and 23 genes.

- Ubiquinol <=> Ubiquinone_c + 2 H+_c in the cytosol. NADH-ubiquinone oxidoreductase chain 3, putative (EC 1.6.5.3, 1.6.99.3), encoded by CsGy7G010880.1 or CsGy7G010880.1 or CsGy6G006980.1 or CsGy6G033880.1 or CsGy6G013680.1 or CsGy4G001850.1 or CsGy6G010060.1 or CsGy7G003950.1 or CsGy6G010060.1 or CsGy7G003950.1 or CsGy7G003950.1 or CsGy6G010060.1 or CsGy3G034750.1 or CsGy4G023520.1 or CsGy3G017780.1.
- 2-Hexaprenyl-6-methoxyphenol + Oxygen_c => 2-Hexaprenyl-6-methoxy-1,4-benzoquinone + H2O_c in the cytosol. monooxygenase family protein (EC 1.14.13.-), encoded by CsGy3G035130.1 or CsGy3G035130.1 or CsGy4G005940.1 or CsGy4G004880.1 or CsGy3G017310.1.
- 2-Hexaprenyl-6-methoxy-1,4-benzoquinone + S-Adenosyl-L-methionine => 2-Hexaprenyl-3-methyl-6-methoxy-1,4-benzoquinone + S-Adenosyl-L-homocysteine in the cytosol. UbiE/COQ5 methyltransferase family (EC 2.1.1.-), encoded by CsGy1G027130.1 or CsGy1G031990.1 or CsGy5G013780.1 or CsGy3G024060.1 or CsGy5G004170.1 or CsGy1G027130.1 or CsGy1G012860.1.
- 2-Succinylbenzoyl-CoA <=> 1,4-Dihydroxy-2-naphthoyl-CoA + H2O_c in the cytosol. naphthoate synthase, putative / dihydroxynaphthoic acid synthetase, putative / DHNA synthetase, putative (EC 4.1.3.36), encoded by CsGy5G022120.1.
- 2-Octaprenyl-6-methoxy-1,4-benzoquinone + S-Adenosyl-L-methionine => 2-Octaprenyl-3-methyl-6-methoxy-1,4-benzoquinone + S-Adenosyl-L-homocysteine in the cytosol. UbiE/COQ5 methyltransferase family protein (EC 2.1.1.-), encoded by CsGy1G027130.1 or CsGy1G031990.1 or CsGy5G013780.1 or CsGy3G024060.1 or CsGy5G004170.1 or CsGy1G027130.1 or CsGy1G012860.1.
- all-trans-Hexaprenyl diphosphate + 4-Hydroxybenzoate => 3-Hexaprenyl-4-hydroxybenzoate + Pyrophosphate_c in the cytosol. UbiA prenyltransferase family protein (EC 2.5.1.-), encoded by CsGy7G005470.1.
- 1,4-Dihydroxy-2-naphthoate + all-trans-Octaprenyl diphosphate <=> 2-Demethylmenaquinone + Pyrophosphate_c + CO2_c in the cytosol. UbiA prenyltransferase family protein (EC 2.5.1.-), encoded by CsGy7G005470.1.
- 2-Demethylmenaquinone + S-Adenosyl-L-methionine => Menaquinone + S-Adenosyl-L-homocysteine in the cytosol. UbiE/COQ5 methyltransferase family protein (EC 2.1.1.-), encoded by CsGy1G027130.1 or CsGy1G031990.1 or CsGy5G013780.1 or CsGy3G024060.1 or CsGy5G004170.1 or CsGy1G027130.1 or CsGy1G012860.1.
- 1,4-Dihydroxy-2-naphthoate + Phytyl diphosphate => 2-Phytyl-1,4-naphthoquinone + CO2_c + Pyrophosphate_c in the cytosol. UbiA prenyltransferase family protein (EC 2.5.1.-), encoded by CsGy7G005470.1.
- 2-Phytyl-1,4-naphthoquinone + S-Adenosyl-L-methionine => Phylloquinone + S-Adenosyl-L-homocysteine in the cytosol. UbiE/COQ5 methyltransferase family protein (EC 2.1.1.-), encoded by CsGy1G027130.1 or CsGy1G031990.1 or CsGy5G013780.1 or CsGy3G024060.1 or CsGy5G004170.1 or CsGy1G027130.1 or CsGy1G012860.1.
- Isochorismate + 2-Oxoglutarate_c => 2-Succinyl-6-hydroxy-2,4-cyclohexadiene-1-carboxylate + Pyruvate_c + CO2_c in the cytosol. menaquinone biosynthesis protein-related (EC 2.5.1.64), encoded by CsGy5G024080.1.
- Isochorismate + 2-Oxoglutarate_c => 2-Succinyl-5-enolpyruvyl-6-hydroxy-3-cyclohexene-1-carboxylate + CO2_c in the cytosol. 2-oxoglutarate decarboxylase/ hydro-lyase/ magnesium ion binding / thiamin pyrophosphate binding (EC 2.2.1.9), encoded by CsGy5G024080.1.